Carbon metabolism - Apilactobacillus apinorum
KEGG pathway aapn01200
Organism: Apilactobacillus apinorum (Prokaryotes > Bacteria > Bacilli > Apilactobacillus)
Derived from the reference map by orthology, which does not show that the pathway is active here.
Class: Pathway map

Carbon metabolism is the most basic aspect of life. This map presents an overall view of central carbon metabolism, where the number of carbons is shown for each compound denoted by a circle, excluding a cofactor (CoA, CoM, THF, or THMPT) that is replaced by an asterisk. The map contains carbon utilization pathways of glycolysis (map00010), pentose phosphate pathway (map00030), and citrate cycle (map00020), and six known carbon fixation pathways (map00710 and map00720) as well as some pathways of methane metabolism (map00680). The six carbon fixation pathways are: (1) reductive pentose phosphate cycle (Calvin cycle) in plants and cyanobacteria that perform oxygenic photosynthesis, (2) reductive citrate cycle in photosynthetic green sulfur bacteria and some chemolithoautotrophs, (3) 3-hydroxypropionate bi-cycle in photosynthetic green nonsulfur bacteria, two variants of 4-hydroxybutyrate pathways in Crenarchaeota called (4) hydroxypropionate-hydroxybutyrate cycle and (5) dicarboxylate-hydroxybutyrate cycle, and (6) reductive acetyl-CoA pathway in methanogenic bacteria.

## Glycolysis, core module involving three-carbon compounds (module M00002, complete in this genome)
1. Glycerone phosphate <=> D-Glyceraldehyde 3-phosphate. D-Glyceraldehyde 3-phosphate <=> Glycerone phosphate (R01015, EC 5.3.1.1). Catalysed by triosephosphate isomerase (TIM): AAPFHON13_04050.
2. D-Glyceraldehyde 3-phosphate <=> 3-Phospho-D-glyceroyl phosphate. D-Glyceraldehyde 3-phosphate + Orthophosphate + NAD+ <=> 3-Phospho-D-glyceroyl phosphate + NADH + H+ (R01061, EC 1.2.1.12). Catalysed by glyceraldehyde 3-phosphate dehydrogenase (phosphorylating): AAPFHON13_04030.
3. 3-Phospho-D-glyceroyl phosphate <=> 3-Phospho-D-glycerate. ATP + 3-Phospho-D-glycerate <=> ADP + 3-Phospho-D-glyceroyl phosphate (R01512, EC 2.7.2.3). Catalysed by phosphoglycerate kinase: AAPFHON13_04040.
4. 3-Phospho-D-glycerate <=> 2-Phospho-D-glycerate. 2-Phospho-D-glycerate <=> 3-Phospho-D-glycerate (R01518, EC 5.4.2.11). Catalysed by 2,3-bisphosphoglycerate-dependent phosphoglycerate mutase: AAPFHON13_02590, AAPFHON13_03390.
5. 2-Phospho-D-glycerate <=> Phosphoenolpyruvate. 2-Phospho-D-glycerate <=> Phosphoenolpyruvate + H2O (R00658, EC 4.2.1.11). Catalysed by enolase 1/2/3: AAPFHON13_04060.
6. Phosphoenolpyruvate => Pyruvate. ATP + Pyruvate <=> ADP + Phosphoenolpyruvate (R00200, EC 2.7.1.40). Catalysed by pyruvate kinase: AAPFHON13_07620.

## Pentose phosphate pathway, oxidative phase, glucose-6P => ribulose-5P (module M00006, complete in this genome)
1. beta-D-Glucose 6-phosphate => D-Glucono-1,5-lactone 6-phosphate. beta-D-Glucose 6-phosphate + NADP+ <=> D-Glucono-1,5-lactone 6-phosphate + NADPH + H+ (R02736, EC 1.1.1.363, 1.1.1.49). Catalysed by glucose-6-phosphate 1-dehydrogenase: AAPFHON13_00710. Alternatively: beta-D-Glucose 6-phosphate + NAD+ <=> D-Glucono-1,5-lactone 6-phosphate + NADH + H+ (R10907, EC 1.1.1.363). Catalysed by glucose-6-phosphate 1-dehydrogenase: AAPFHON13_00710.
2. D-Glucono-1,5-lactone 6-phosphate => 6-Phospho-D-gluconate. D-Glucono-1,5-lactone 6-phosphate + H2O <=> 6-Phospho-D-gluconate (R02035, EC 3.1.1.31). Catalysed by 6-phosphogluconolactonase: AAPFHON13_11440.
3. 6-Phospho-D-gluconate => D-Ribulose 5-phosphate. 6-Phospho-D-gluconate + NADP+ <=> D-Ribulose 5-phosphate + CO2 + NADPH + H+ (R01528, EC 1.1.1.44). Catalysed by 6-phosphogluconate dehydrogenase: AAPFHON13_00700. Alternatively: 6-Phospho-D-gluconate + NAD+ <=> D-Ribulose 5-phosphate + CO2 + NADH + H+ (R10221, EC 1.1.1.343). Catalysed by 6-phosphogluconate dehydrogenase: AAPFHON13_00700.

## Phosphate acetyltransferase-acetate kinase pathway, acetyl-CoA => acetate (module M00579, complete in this genome)
1. Acetyl-CoA <=> Acetyl phosphate. Acetyl-CoA + Orthophosphate <=> CoA + Acetyl phosphate (R00230, EC 2.3.1.8). Catalysed by phosphate acetyltransferase: AAPFHON13_04120.
2. Acetyl phosphate <=> Acetate. ATP + Acetate <=> ADP + Acetyl phosphate (R00315, EC 2.7.2.1). Catalysed by acetate kinase: AAPFHON13_05460.

## Pentose phosphate pathway (Pentose phosphate cycle) (module M00004, partly present)
1. beta-D-Glucose 6-phosphate => D-Glucono-1,5-lactone 6-phosphate. Reaction R02736 (AAPFHON13_00710), as in step 1 of module M00006. Alternatively: Reaction R10907 (AAPFHON13_00710), as in step 1 of module M00006.
2. D-Glucono-1,5-lactone 6-phosphate => 6-Phospho-D-gluconate. Reaction R02035 (AAPFHON13_11440), as in step 2 of module M00006.
3. 6-Phospho-D-gluconate => D-Ribulose 5-phosphate. Reaction R01528 (AAPFHON13_00700), as in step 3 of module M00006. Alternatively: Reaction R10221 (AAPFHON13_00700), as in step 3 of module M00006.
4. D-Ribulose 5-phosphate <=> D-Xylulose 5-phosphate (R01529, EC 5.1.3.1). Catalysed by ribulose-phosphate 3-epimerase: AAPFHON13_06860.
5. From the product of step 3: D-Ribulose 5-phosphate <=> D-Ribose 5-phosphate. D-Ribose 5-phosphate <=> D-Ribulose 5-phosphate (R01056, EC 5.3.1.6). Catalysed by ribose 5-phosphate isomerase A: AAPFHON13_03410.
6. D-Ribose 5-phosphate + D-Xylulose 5-phosphate <=> Sedoheptulose 7-phosphate + D-Glyceraldehyde 3-phosphate. Reaction R01641. No gene is listed for this step.
7. Sedoheptulose 7-phosphate + D-Glyceraldehyde 3-phosphate <=> D-Erythrose 4-phosphate + D-Fructose 6-phosphate. Reaction R08575. No gene is listed for this step.
8. D-Erythrose 4-phosphate + D-Xylulose 5-phosphate <=> D-Fructose 6-phosphate + D-Glyceraldehyde 3-phosphate. Reaction R01067. No gene is listed for this step.
9. D-Fructose 6-phosphate <=> alpha-D-Glucose 6-phosphate. alpha-D-Glucose 6-phosphate <=> D-Fructose 6-phosphate (R13199, EC 5.3.1.9). Catalysed by glucose-6-phosphate isomerase: AAPFHON13_01180.
10. alpha-D-Glucose 6-phosphate <=> beta-D-Glucose 6-phosphate (R02739, EC 5.3.1.9). Catalysed by glucose-6-phosphate isomerase: AAPFHON13_01180.

## Further reactions
Acetyl-CoA => Malonyl-CoA. ATP + Acetyl-CoA + HCO3- <=> ADP + Orthophosphate + Malonyl-CoA (R00742, EC 6.4.1.2). Catalysed by acetyl-CoA carboxylase, biotin carboxylase subunit: AAPFHON13_12060; acetyl-CoA carboxylase carboxyl transferase subunit alpha: AAPFHON13_12040; acetyl-CoA carboxylase carboxyl transferase subunit beta: AAPFHON13_12050; acetyl-CoA carboxylase biotin carboxyl carrier protein: AAPFHON13_12080.
Acetoacetyl-CoA <=> Acetyl-CoA. 2 Acetyl-CoA <=> CoA + Acetoacetyl-CoA (R00238, EC 2.3.1.9). Catalysed by acetyl-CoA C-acetyltransferase: AAPFHON13_00640.
Phosphoenolpyruvate => Oxaloacetate. Orthophosphate + Oxaloacetate <=> H2O + Phosphoenolpyruvate + CO2 (R00345, EC 4.1.1.31). Catalysed by phosphoenolpyruvate carboxylase: AAPFHON13_11510.
alpha-D-Glucose => alpha-D-Glucose 6-phosphate. ATP + alpha-D-Glucose <=> ADP + alpha-D-Glucose 6-phosphate (R01786, EC 2.7.1.2). Catalysed by glucokinase: AAPFHON13_07150.
Hydrogen peroxide => Oxygen. 2 Hydrogen peroxide <=> Oxygen + 2 H2O (R00009, EC 1.11.1.6). Catalysed by catalase: AAPFHON13_13240.
Glycine => L-Serine. 5,10-Methylenetetrahydrofolate + Glycine + H2O <=> Tetrahydrofolate + L-Serine (R00945, EC 2.1.2.1). Catalysed by glycine hydroxymethyltransferase: AAPFHON13_01550, AAPFHON13_04630.
Formate + Tetrahydrofolate => 10-Formyltetrahydrofolate. Tetrahydrofolate + Formate + ATP <=> ADP + Orthophosphate + 10-Formyltetrahydrofolate (R00943, EC 6.3.4.3). Catalysed by formate--tetrahydrofolate ligase: AAPFHON13_06480.
10-Formyltetrahydrofolate => 5,10-Methenyltetrahydrofolate. 5,10-Methenyltetrahydrofolate + H2O <=> 10-Formyltetrahydrofolate + H+ (R01655, EC 3.5.4.9). Catalysed by methylenetetrahydrofolate dehydrogenase (NADP+) / methenyltetrahydrofolate cyclohydrolase: AAPFHON13_07010.
5,10-Methenyltetrahydrofolate => 5,10-Methylenetetrahydrofolate. 5,10-Methylenetetrahydrofolate + NADP+ <=> 5,10-Methenyltetrahydrofolate + NADPH (R01220, EC 1.5.1.5). Catalysed by methylenetetrahydrofolate dehydrogenase (NADP+) / methenyltetrahydrofolate cyclohydrolase: AAPFHON13_07010.
5,10-Methylenetetrahydrofolate => 5-Methyltetrahydrofolate. 5-Methyltetrahydrofolate + NAD+ <=> 5,10-Methylenetetrahydrofolate + NADH + H+ (R07168, EC 1.5.1.54). Catalysed by methylenetetrahydrofolate reductase (NADH): AAPFHON13_12150, AAPFHON13_13550.
3-Phospho-D-glycerate => 3-Phosphonooxypyruvate. 3-Phospho-D-glycerate + NAD+ <=> 3-Phosphonooxypyruvate + NADH + H+ (R01513, EC 1.1.1.95). Catalysed by D-3-phosphoglycerate dehydrogenase / 2-oxoglutarate reductase: AAPFHON13_11710.
D-Ribose 5-phosphate <=> 5-Phospho-alpha-D-ribose 1-diphosphate. ATP + D-Ribose 5-phosphate <=> AMP + 5-Phospho-alpha-D-ribose 1-diphosphate (R01049, EC 2.7.6.1). Catalysed by ribose-phosphate pyrophosphokinase: AAPFHON13_02860, AAPFHON13_09040.
alpha-D-Glucose 6-phosphate <=> beta-D-Fructose 6-phosphate (R02740, EC 5.3.1.9). Catalysed by glucose-6-phosphate isomerase: AAPFHON13_01180.
D-Gluconic acid => 6-Phospho-D-gluconate. ATP + D-Gluconic acid <=> ADP + 6-Phospho-D-gluconate (R01737, EC 2.7.1.12). Catalysed by gluconokinase: AAPFHON13_10000.
Links beta-D-Glucose and D-Glucono-1,5-lactone. beta-D-Glucose + NAD+ <=> D-Glucono-1,5-lactone + NADH + H+ (R01520, EC 1.1.1.47). Catalysed by glucose 1-dehydrogenase: AAPFHON13_04310.
Links beta-D-Glucose and D-Glucono-1,5-lactone. beta-D-Glucose + NADP+ <=> D-Glucono-1,5-lactone + NADPH + H+ (R01521, EC 1.1.1.47). Catalysed by glucose 1-dehydrogenase: AAPFHON13_04310.

## Modules complete in this genome
Glycolysis, core module involving three-carbon compounds (M00002)
PRPP biosynthesis, ribose-5P => PRPP (M00005)
Pentose phosphate pathway, oxidative phase, glucose-6P => ribulose-5P (M00006)
Phosphate acetyltransferase-acetate kinase pathway, acetyl-CoA => acetate (M00579)
